One subsystem of AGORA2 Salmonella enterica subsp enterica serovar Enteritidis str CVM 69 4941, a genome-scale metabolic model of Salmonella enterica subsp enterica serovar Enteritidis str CVM 69 4941, version 2.01: 35 reactions and 23 genes.

- Ethanolamine -> Acetaldehyde + Ammonium in the cytosol. Ethanolamine ammonia-lyase (EC 4.3.1.7), encoded by SEEE4941_RS27495 or SEEE4941_RS27490. Rhea 15316; KEGG R00749; MetaNetX MNXR97968.
- Acetyl-CoA + D-Glucosamine 1-phosphate -> N-Acetyl-D-glucosamine 1-phosphate + CoA + H+ in the cytosol. glucosamine-1-phosphate N-acetyltransferase (EC 2.3.1.157), encoded by 930768.3.41_5_4.peg. MetaNetX MNXR2417.
- ATP + Ammonium + Undecaprenyl-diphospho-N-acetylmuramoyl-(N-acetylglucosamine)-L-alanyl-D-glutamyl-L-lysyl-D-alanyl-D-alanine -> ADP + H+ + phosphate + Undecaprenyl-diphospho-N-acetylmuramoyl-(N-acetylglucosamine)-L-alanyl-D-glutaminyl-L-lysyl-D-alanyl-D-alanine in the cytosol. glutamine synthetase (uaaAgld) (EC 6.3.1.2), encoded by SEEE4941_RS33545. MetaNetX MNXR83019.
- Glycerol 3-phosphate + fa6coa,Iso-C16:0 CoA Isohexadecanoyl-CoA <-> 1-hexadecanoyl-sn-glycerol 3-phosphate + CoA in the cytosol. Hexadecanoyl(palmitoyl)-glycerol-3-phosphate O-acyltransferase, encoded by SEEE4941_RS25965 or (SEEE4941_RS28175 and SEEE4941_RS41080). MetaNetX MNXR80496.
- D-Glucosamine 1-phosphate <-> D-Glucosamine 6-phosphate in the cytosol. phosphoglucosamine mutase (EC 5.4.2.10), encoded by 930768.3.3545_3.peg. MetaNetX MNXR4183.
- Glycerol 3-phosphate + Stearoyl-CoA (n-C18:0CoA) -> 1-octadecanoyl-sn-glycerol 3-phosphate + CoA in the cytosol. Stearoyl-glycerol-3-phosphate O-acyltransferase, encoded by SEEE4941_RS25965 or (SEEE4941_RS41080 and SEEE4941_RS28175). MetaNetX MNXR92341.
- Glycerol 3-phosphate + Tetradecanoyl-CoA (n-C14:0CoA) <-> 1-tetradecanoyl-sn-glycerol 3-phosphate + CoA in the cytosol. Tetradecanoyl-CoA(myristoyl)-glycerol-3-phosphate O-acyltransferase, encoded by SEEE4941_RS25965 or (SEEE4941_RS28175 and SEEE4941_RS41080). MetaNetX MNXR28660.
- dTDP-4-dehydro-6-deoxy-alpha-D-glucose(2-) + L-glutamate -> 2-Oxoglutarate + dTDP-4-amino-4,6-dideoxy-D-galactose in the cytosol. dTDP-4-amino-4,6-dideoxy-D-glucose transaminase (EC 2.6.1.59), encoded by SEEE4941_RS25485. MetaNetX MNXR76035.
- Acetyl-CoA + dTDP-4-amino-4,6-dideoxy-D-galactose -> CoA + dTDP-4-acetamido-4,6-dideoxy-D-galactose + H+ in the cytosol. dTDP-4-amino-4,6-dideoxy-D-glucose acetyltransferase (EC 2.3.1.210), encoded by SEEE4941_RS25480. MetaNetX MNXR94268.
- dTDP-4-dehydro-6-deoxy-alpha-D-glucose(2-) -> dTDP-4-dehydro-6-deoxy-L-mannose(2-) in the cytosol. DTDP-4-Dehydrorhamnose 3, 5-Epimerase (EC 5.1.3.13), encoded by SEEE4941_RS34125. MetaNetX MNXR74752.
- Myristoyllipoteichoic acid (n=24), linked, unsubstituted + 24 UDP-N-acetyl-alpha-D-glucosamine(2-) <-> 24 H+ + Myristoyllipoteichoic acid (n=24), linked, N-acetyl-D-glucosamine + 24 UDP in the cytosol. myristoyl-lipoteichoic acid synthesis (n=24), linked, N-acetylglucosamine substituted (EC 2.7.8.-), encoded by SEEE4941_RS25450. MetaNetX MNXR67455.
- Palmitoyllipoteichoic acid (n=24), linked, unsubstituted + 24 UDP-N-acetyl-alpha-D-glucosamine(2-) <-> 24 H+ + Palmitoyllipoteichoic acid (n=24), linked, N-acetyl-D-glucosamine + 24 UDP in the cytosol. palmitoyl-lipoteichoic acid synthesis (n=24), linked, N-acetylglucosamine substituted (EC 2.7.8.-), encoded by SEEE4941_RS25450. MetaNetX MNXR67454.
- Stearoyllipoteichoic acid (n=24), linked, unsubstituted + 24 UDP-N-acetyl-alpha-D-glucosamine(2-) <-> 24 H+ + Stearoyllipoteichoic acid (n=24), linked, N-acetyl-D-glucosamine + 24 UDP in the cytosol. stearoyl-lipoteichoic acid synthesis (n=24), linked, N-acetylglucosamine substituted (EC 2.7.8.-), encoded by SEEE4941_RS25450. MetaNetX MNXR67456.
- Anteisopentadecanoyllipoteichoic acid (n=24), linked, unsubstituted + 24 UDP-N-acetyl-alpha-D-glucosamine(2-) <-> Anteisopentadecanoyllipoteichoic acid (n=24), linked, N-acetyl-D-glucosamine + 24 H+ + 24 UDP in the cytosol. anteisopentadecanoyl-lipoteichoic acid synthesis (n=24), linked, N-acetylglucosamine substituted (EC 2.7.8.-), encoded by SEEE4941_RS25450. MetaNetX MNXR67461.
- Anteisoheptadecanoyllipoteichoic acid (n=24), linked, unsubstituted + 24 UDP-N-acetyl-alpha-D-glucosamine(2-) <-> Anteisoheptadecanoyllipoteichoic acid (n=24), linked, N-acetyl-D-glucosamine + 24 H+ + 24 UDP in the cytosol. anteisoheptadecanoyl-lipoteichoic acid synthesis (n=24), linked, N-acetylglucosamine substituted (EC 2.7.8.-), encoded by SEEE4941_RS25450. MetaNetX MNXR67458.
- Isotetradecanoyllipoteichoic acid (n=24), linked, unsubstituted + 24 UDP-N-acetyl-alpha-D-glucosamine(2-) <-> 24 H+ + Isotetradecanoyllipoteichoic acid (n=24), linked, N-acetyl-D-glucosamine + 24 UDP in the cytosol. isotetradecanoyl-lipoteichoic acid synthesis (n=24), linked, N-acetylglucosamine substituted (EC 2.7.8.-), encoded by SEEE4941_RS25450. MetaNetX MNXR67459.
- Isopentadecanoyllipoteichoic acid (n=24), linked, unsubstituted + 24 UDP-N-acetyl-alpha-D-glucosamine(2-) <-> 24 H+ + Isopentadecanoyllipoteichoic acid (n=24), linked, N-acetyl-D-glucosamine + 24 UDP in the cytosol. isopentadecanoyl-lipoteichoic acid synthesis (n=24), linked, N-acetylglucosamine substituted (EC 2.7.8.-), encoded by SEEE4941_RS25450. MetaNetX MNXR67460.
- Isohexadecanoyllipoteichoic acid (n=24), linked, unsubstituted + 24 UDP-N-acetyl-alpha-D-glucosamine(2-) <-> 24 H+ + Isohexadecanoyllipoteichoic acid (n=24), linked, N-acetyl-D-glucosamine + 24 UDP in the cytosol. isohexadecanoyl-lipoteichoic acid synthesis (n=24), linked, N-acetylglucosamine substituted (EC 2.7.8.-), encoded by SEEE4941_RS25450. MetaNetX MNXR67462.
- Isoheptadecanoyllipoteichoic acid (n=24), linked, unsubstituted + 24 UDP-N-acetyl-alpha-D-glucosamine(2-) <-> 24 H+ + Isoheptadecanoyllipoteichoic acid (n=24), linked, N-acetyl-D-glucosamine + 24 UDP in the cytosol. isoheptadecanoyl-lipoteichoic acid synthesis (n=24), linked, N-acetylglucosamine substituted (EC 2.7.8.-), encoded by SEEE4941_RS25450. MetaNetX MNXR67457.
- H+ + NADPH + UDP-N-acetyl-3-O-(1-carboxyvinyl)-D-glucosamine -> NADP+ + UDP-N-acetylmuramate in the cytosol. UDP-N-acetylenolpyruvoylglucosamine reductase (EC 1.1.1.158), encoded by SEEE4941_RS33055. MetaNetX MNXR55988.
- L-alanine + ATP + UDP-N-acetylmuramate -> ADP + H+ + phosphate + UDP-N-acetylmuramoyl-L-alanine in the cytosol. UDP-N-acetylmuramoyl-L-alanine synthetase (EC 6.3.2.8), encoded by SEEE4941_RS30225. MetaNetX MNXR55986.
- ATP + D-Glutamate + UDP-N-acetylmuramoyl-L-alanine -> ADP + H+ + phosphate + UDP-N-acetylmuramoyl-L-alanyl-D-glutamate in the cytosol. UDP-N-acetylmuramoyl-L-alanyl-D-glutamate synthetase (EC 6.3.2.9), encoded by SEEE4941_RS30240. MetaNetX MNXR5205.
- meso-2,6-Diaminoheptanedioate + ATP + UDP-N-acetylmuramoyl-L-alanyl-D-glutamate -> ADP + H+ + phosphate + UDP-N-acetylmuramoyl-L-alanyl-D-gamma-glutamyl-meso-2,6-diaminopimelate in the cytosol. UDP-N-acetylmuramoyl-L-alanyl-D-glutamyl-meso-2,6-diaminopimelate synthetase (EC 6.3.2.13), encoded by SEEE4941_RS30255. MetaNetX MNXR5186.
- D-Alanyl-D-alanine + ATP + UDP-N-acetylmuramoyl-L-alanyl-D-gamma-glutamyl-meso-2,6-diaminopimelate -> ADP + H+ + phosphate + UDP-N-acetylmuramoyl-L-alanyl-D-glutamyl-meso-2,6-diaminopimeloyl-D-alanyl-D-alanine in the cytosol. UDP-N-acetylmuramoyl-L-alanyl-D-glutamyl-meso-2,6-diaminopimeloyl-D-alanyl-D-alanine synthetase (EC 6.3.2.15), no gene assigned. MetaNetX MNXR5251.
- Undecaprenyl phosphate + UDP-N-acetylmuramoyl-L-alanyl-D-glutamyl-meso-2,6-diaminopimeloyl-D-alanyl-D-alanine -> Undecaprenyl-diphospho-N-acetylmuramoyl-L-alanyl-D-glutamyl-meso-2,6-diaminopimeloyl-D-alanyl-D-alanine + UMP in the cytosol. phospho-N-acetylmuramoyl-pentapeptide-transferase (meso-2,6-diaminopimelate) (EC 2.7.8.13), encoded by SEEE4941_RS30245. MetaNetX MNXR4101.
- UDP-N-acetyl-alpha-D-glucosamine(2-) + Undecaprenyl-diphospho-N-acetylmuramoyl-L-alanyl-D-glutamyl-meso-2,6-diaminopimeloyl-D-alanyl-D-alanine -> H+ + Undecaprenyl-diphospho-N-acetylmuramoyl-(N-acetylglucosamine)-L-ala-D-glu-meso-2,6-diaminopimeloyl-D-ala-D-ala + UDP in the cytosol. UDP-N-acetylglucosamine-N-acetylmuramyl-(pentapeptide)pyrophosphoryl-undecaprenol N-acetylglucosamine transferase (EC 2.4.1.227), encoded by SEEE4941_RS30230. MetaNetX MNXR55985.
- ATP + Ammonium + Undecaprenyl-diphospho-N-acetylmuramoyl-(N-acetylglucosamine)-L-ala-D-glu-meso-2,6-diaminopimeloyl-D-ala-D-ala -> ADP + H+ + phosphate + Undecaprenyl-diphospho-N-acetylmuramoyl-(N-acetylglucosamine)-L-alanyl-D-glutaminyl-meso-2,6-diaminopimeloyl-D-alanyl-D-alanine in the cytosol. glutamine synthetase (uaagmda) (EC 6.3.1.2), encoded by SEEE4941_RS33545. MetaNetX MNXR83021.
- Peptidoglycan polymer (n-1 subunits) + H+ + Undecaprenyl-diphospho-N-acetylmuramoyl-(N-acetylglucosamine)-L-ala-D-glu-meso-2,6-diaminopimeloyl-D-ala-D-ala -> Peptidoglycan polymer (n subunits) + CO2 + Undecaprenyl diphosphate in the cytosol. Peptidoglycan subunit synthesis, encoded by SEEE4941_RS34915 or SEEE4941_RS29905. MetaNetX MNXR67415.
- H2O + Undecaprenyl diphosphate -> H+ + phosphate + Undecaprenyl phosphate in the cytosol. undecaprenyl-diphosphatase (EC 3.6.1.27), encoded by SEEE4941_RS41090. MetaNetX MNXR55989.
- UDP-N-acetyl-alpha-D-glucosamine(2-) + Undecaprenyl phosphate -> UMP + Undecaprenyl diphospho N-acetyl-glucosamine in the cytosol. UDP-N-acetylglucosamine:undecaprenylphosphate N-acetylglucosamine -1-phosphate transferase (EC 2.7.8.33), encoded by SEEE4941_RS25450. MetaNetX MNXR81467.
- UDP-N-acetylmuramoyl-L-alanyl-gamma-D-glutamyl-L-lysyl-D-alanyl-D-alanine + Undecaprenyl phosphate -> Undecaprenyl-diphospho-N-acetylmuramoyl-L-alanyl-gamma-D-glutamyl-L-lysyl-D-alanyl-D-alanine + UMP in the cytosol. phospho-N-acetylmuramoyl-pentapeptide-transferase (gamma-glutamate) (EC 2.7.8.13), encoded by SEEE4941_RS30245. MetaNetX MNXR55822.
- Undecaprenyl-diphospho-N-acetylmuramoyl-L-alanyl-gamma-D-glutamyl-L-lysyl-D-alanyl-D-alanine + UDP-N-acetyl-alpha-D-glucosamine(2-) -> H+ + Undecaprenyl-diphospho-N-acetylmuramoyl-(N-acetylglucosamine)-L-alanyl-gamma-D-glutamyl-L-lysyl-D-alanyl-D-alanine + UDP in the cytosol. UDP-N-acetylglucosamine-N-acetylmuramyl-(pentapeptide)pyrophosphoryl-undecaprenol N-acetylglucosamine transferase (EC 2.4.1.227), encoded by SEEE4941_RS30230. MetaNetX MNXR55984.
- ATP + Ammonium + Undecaprenyl-diphospho-N-acetylmuramoyl-(N-acetylglucosamine)-L-alanyl-gamma-D-glutamyl-L-lysyl-D-alanyl-D-alanine -> ADP + H+ + phosphate + Undecaprenyl-diphospho-N-acetylmuramoyl-(N-acetylglucosamine)-L-alanyl-D-isoglutaminyl-L-lysyl-D-alanyl-D-alanine in the cytosol. glutamine synthetase (uaaGgla) (EC 6.3.1.2), encoded by SEEE4941_RS33545. MetaNetX MNXR83020.
- Farnesyl diphosphate + 8 Isopentenyl diphosphate -> 8 Diphosphate + Undecaprenyl diphosphate in the cytosol. Undecaprenyl diphosphate synthase (EC 2.5.1.31), encoded by SEEE4941_RS29745. MetaNetX MNXR55990.
- 2-Octaprenyl-6-methoxy-1,4-benzoquinone + S-Adenosyl-L-methionine -> 2-Octaprenyl-3-methyl-6-methoxy-1,4-benzoquinone + S-Adenosyl-L-homocysteine + H+ in the cytosol. URFGTT (EC 2.1.1.-), encoded by 930768.3.321_13.peg. MetaNetX MNXR56039.

Subsystem: Cell wall biosynthesis